Anaerotruncus_SEED_model (itsamit/BovineGut): Naphthalene degradation
Organism: an organism or community that the file does not name
7 reactions and 4 genes.
The model file names no subsystems; reactions are grouped by the subsystem or pathway that their identifiers have in BiGG, VMH, KEGG or MetaCyc, so a group may be only a fragment of its pathway.

reaction | equation | compartment | EC | gene rule | PMID
rxn04723 | H2O + NAD + 3-Methylsalicylaldehyde <=> NADH + 2 H+ + 3-Methylsalicylate | cytosol_0 | 1.2.1.- | fig|6666666.1104744.peg.2404 | -
2 naphthylmethanol NAD plus oxidoreductase | NAD + (2-Naphthyl)methanol <=> NADH + H+ + 2-Naphthaldehyde | cytosol_0 | 1.1.1.1 | fig|6666666.1104744.peg.3371 or fig|6666666.1104744.peg.3437 or fig|6666666.1104744.peg.3680 | -
rxn04737 | H2O + NAD + 2-Naphthaldehyde <=> NADH + 2 H+ + 2-Naphthoic acid | cytosol_0 | 1.2.1.- | fig|6666666.1104744.peg.2404 | -
salicylaldehyde:NAD+ oxidoreductase | H2O + NAD + Salicylaldehyde <=> NADH + 2 H+ + SALC | cytosol_0 | 1.2.1.-, 1.2.1.65 | fig|6666666.1104744.peg.2404 | -
1 hydroxymethylnaphthalene NAD plus oxidoreductase | NAD + 1-Naphthalenemethanol <=> NADH + H+ + 1-Naphthaldehyde | cytosol_0 | 1.1.1.1 | fig|6666666.1104744.peg.3680 or fig|6666666.1104744.peg.3371 or fig|6666666.1104744.peg.3437 | -
rxn04727 | H2O + NAD + 1-Naphthaldehyde <=> NADH + 2 H+ + 1-Naphthoic acid | cytosol_0 | 1.2.1.- | fig|6666666.1104744.peg.2404 | -
rxn04744 | H2O + NAD + 4-Hydroxymethylsalicylaldehyde <=> NADH + 2 H+ + 4-Hydroxymethylsalicylate | cytosol_0 | 1.2.1.- | fig|6666666.1104744.peg.2404 | -